Pyrimidine catabolism in Helicobacter pylori OK113
Subsystem of AGORA2 Helicobacter pylori OK113, a genome-scale metabolic model of Helicobacter pylori OK113, version 2.01. It holds 7 reactions and 6 genes.
Reactions are grouped by the subsystem they have in other AGORA2 strains.

1. ATP:2-deoxy-5-hydroxymethylcytidine-5-diphosphate phosphotransferase (2DOHMC5DPT)
   2-Deoxy-5-hydroxymethylcytidine-5-diphosphate + ATP ⇌ 2-Deoxy-5-hydroxymethylcytidine-5-triphosphate + ADP  (cytoplasm)
   Genes: WP_000813733.1

2. Cytidine Deaminase (CYTD), EC 3.5.4.5
   Cytidine + Water + proton → Ammonium + Uridine  (cytoplasm)
   Genes: HPOK113_RS03050

3. Deoxycytidine Deaminase (DCYTD), EC 3.5.4.5
   Deoxycytidine + Water + proton → Deoxyuridine + Ammonium  (cytoplasm)
   Genes: HPOK113_RS03050

4. DUTP Diphosphatase (DUTPDP), EC 3.6.1.-, 3.6.1.23, 3.6.1.9
   dUTP + Water → dUMP + proton + Diphosphate  (cytoplasm)
   Genes: WP_000694155.1 or HPOK113_RS04450

5. 5-Nucleotidase (dUMP) (NTD1), EC 3.1.3.5, 3.1.3.89
   dUMP + Water → Deoxyuridine + hydrogenphosphate  (cytoplasm)
   Genes: HPOK113_RS04760

6. 5, 6-Dihydrouracil:NAD+ Oxidoreductase (r0236), EC 1.3.1.1
   5,6-dihydrouracil + Nicotinamide adenine dinucleotide → proton + Nicotinamide adenine dinucleotide - reduced + uracil  (cytoplasm)
   Genes: WP_015427268.1

7. 5, 6-Dihydrothymine:NAD+ Oxidoreductase (r0330), EC 1.3.1.1
   proton + Nicotinamide adenine dinucleotide - reduced + Thymine → 5,6-dihydrothymine + Nicotinamide adenine dinucleotide  (cytoplasm)
   Genes: WP_015427268.1